A KEGG organism pathway
Organism: Turicibacter sp. KK003 (Prokaryotes > Bacteria > other Bacillota > Turicibacter)
Derived from the reference map by orthology, which does not show that the pathway is active here.
Only part of this genome's gene assignments is listed here.

## Genes
VXM77_03015: MraY family glycosyltransferase [K02851; EC 2.7.8.33, 2.7.8.35]

The pathway described above: O-Antigen repeat unit biosynthesis - Turicibacter sp. KK003
KEGG pathway tuk00542
Class: Metabolism > Glycan biosynthesis and metabolism

O-antigen is a repetitive glycan polymer synthesized as the most variable part in the lipopolysaccharide (LPS) biosynthesis (map00541). Structural diversity of O-antigen repeat units results from genetic diversity as summarized here for completely sequenced Escherichia coli genomes, many of which are for pathogenic strains.
